Cardiolipin Biosynthesis CL(11:0/14:0/i-14:0/23:0) (SMP0184175)

Organism: Homo sapiens
Category: Metabolite Pathway / Metabolic

Description
Cardiolipin (CL) is an important component of the inner mitochondrial membrane where it constitutes about 20% of the total lipid composition. It is essential for the optimal function of numerous enzymes that are involved in mitochondrial energy metabolism (Wikipedia). Cardiolipin biosynthesis occurs mainly in the mitochondria, but there also exists an alternative synthesis route for CDP-diacylglycerol that takes place in the endoplasmic reticulum. This second route may supplement this pathway. All membrane-localized enzymes are coloured dark green in the image. First, dihydroxyacetone phosphate (or glycerone phosphate) from glycolysis is used by the cytosolic enzyme glycerol-3-phosphate dehydrogenase [NAD(+)] to synthesize sn-glycerol 3-phosphate. Second, the mitochondrial outer membrane enzyme glycerol-3-phosphate acyltransferase esterifies an acyl-group to the sn-1 position of sn-glycerol 3-phosphate to form 1-acyl-sn-glycerol 3-phosphate (lysophosphatidic acid or LPA). Third, the enzyme 1-acyl-sn-glycerol-3-phosphate acyltransferase converts LPA into phosphatidic acid (PA or 1,2-diacyl-sn-glycerol 3-phosphate) by esterifying an acyl-group to the sn-2 position of the glycerol backbone. PA is then transferred to the inner mitochondrial membrane to continue cardiolipin synthesis. Fourth, magnesium-dependent phosphatidate cytidylyltransferase catalyzes the conversion of PA into CDP-diacylglycerol. Fifth, CDP-diacylglycerol--glycerol-3-phosphate 3-phosphatidyltransferase synthesizes phosphatidylglycerophosphate (PGP). Sixth, phosphatidylglycerophosphatase and protein-tyrosine phosphatase dephosphorylates PGP to form phosphatidylglycerol (PG). Last, cardiolipin synthase catalyzes the synthesis of cardiolipin by transferring a phosphatidyl group from a second CDP-diacylglycerol to PG. It requires a divalent metal cation cofactor.

Proteins
Glycerol-3-phosphate dehydrogenase [NAD(+)], cytoplasmic (GPD1, P21695); 1-Acyl-sn-glycerol-3-phosphate acyltransferase epsilon (AGPAT5, Q9NUQ2); Phosphatidate cytidylyltransferase 2 (CDS2, O95674); CDP-diacylglycerol--glycerol-3-phosphate 3-phosphatidyltransferase, mitochondrial (PGS1, Q32NB8); Phosphatidylglycerophosphatase and protein-tyrosine phosphatase 1 (PTPMT1, Q8WUK0); Cardiolipin synthase (CRLS1, Q9UJA2); Glycerol-3-phosphate acyltransferase

Genes in the diagram
GPAM

Metabolites
Coenzyme A; Cytidine monophosphate; Cytidine triphosphate; Dihydroxyacetone phosphate; Glycerol 3-phosphate; Hydrogen Ion; NAD; NADH; PG(16:0/16:0); Phosphate; Pyrophosphate; Tetradecanoyl-CoA ; Undecanoyl-CoA; Water

Reactions among these elements
1. Dihydroxyacetone phosphate + NADH => Glycerol 3-phosphate + NAD; enzyme: Glycerol-3-phosphate dehydrogenase [NAD(+)], cytoplasmic (GPD1)

References
PMID 16678169, PMID 21173190, PMID 22409430, PMID 18238778, PMID 16460752, PMID 24549054, PMID 7772607, PMID 14702039, PMID 17974005